Vitamin B6 metabolism in Gardnerella vaginalis
Subsystem of 2702.475 (emmamglass/bacterialvaginosis_interactions), a genome-scale metabolic model of Gardnerella vaginalis. It holds 3 reactions and 2 genes.
The model file names no subsystems; reactions are grouped by the subsystem or pathway that their identifiers have in BiGG, VMH, KEGG or MetaCyc, so a group may be only a fragment of its pathway.
The model names genes by KEGG entries, such as gva:HMPREF0424_0214. These are probably homologs, not this organism's own genes.

- Pyridoxol + NADP <=> Pyridoxal + NADPH + H+ in the cytosol. PYRIDOXINE-4-DEHYDROGENASE-RXN (EC 1.1.1.65), encoded by gva:HMPREF0424_0214.
- ATP + Pyridoxal <=> ADP + Pyridoxal phosphate + H+ in the cytosol. ATP:pyridoxal 5'-phosphotransferase (EC 2.7.1.35), no gene assigned.
- 4-(Phosphonooxy)-threonine + H2O => 4-Hydroxy-L-threonine + Phosphate in the cytosol. O-Phospho-4-hydroxy-L-threonine phospho-lyase (adding water) (EC 4.2.3.1), encoded by gva:HMPREF0424_1019.